One subsystem of Deinococcus radiodurans R1 SEED model (ModelSEED/ProjectNotebooks), a genome-scale metabolic model of Deinococcus radiodurans R1 = ATCC 13939 = DSM 20539: 3 reactions and 4 genes.

1. L-serine ammonia-lyase, EC 4.3.1.17
   L-Serine -> NH3 + Pyruvate  (cytosol)
   Genes: peg.559 and peg.679

2. L-Alanine:glyoxylate aminotransferase, EC 2.6.1.44
   L-Alanine + Glyoxalate <-> Pyruvate + Glycine  (cytosol)
   Genes: peg.1532

3. L-Alanine:NAD+ oxidoreductase (deaminating), EC 1.4.1.1
   H2O + NAD + L-Alanine <-> NADH + NH3 + Pyruvate + H+  (cytosol)
   Genes: peg.2077

Subsystem: Pyruvate Alanine Serine Interconversions